D-Glutamine and D-glutamate metabolism in Legionella pneumophila (strain Paris)
Subsystem of Path2Models BMID000000140605, a genome-scale metabolic model of Legionella pneumophila (strain Paris). It holds 7 reactions and 10 genes.
The model assigns no subsystems; reactions are grouped by the KEGG pathway of their KEGG reaction, so a group may be only a fragment of its pathway. Arrows are two-way because the pipeline did not curate directions.

1. L-Glutamine amidohydrolase, EC 1.4.1.13, 1.4.7.1, 3.5.1.2, 3.5.1.38, 4.3.3.6, 6.3.5.4, 6.3.5.5
   H2O + L-glutamine zwitterion <=> NH4(+) + L-glutamate  (intracellular)
   Genes: lpp0311 or lpp1318 or lpp2206

2. L-glutamate:NAD+ oxidoreductase (deaminating), EC 1.4.1.2, 1.4.1.3, 1.4.1.4
   H2O + NAD(+) + L-glutamate <=> H(+) + NADH(2-) + NH4(+) + 2-oxoglutarate  (intracellular)
   Genes: lpp0315 or lpp1539 or lpp2344 or lpp0085

3. L-Glutamate:NADP+ oxidoreductase (deaminating), EC 1.4.1.13, 1.4.1.2, 1.4.1.3, 1.4.1.4
   H2O + NADP(+) + L-glutamate <=> H(+) + NH4(+) + 2-oxoglutarate + NADPH  (intracellular)
   Genes: lpp2344 or lpp0085 or lpp0315 or lpp1539

4. D-Glutamine amidohydrolase, EC 3.5.1.2, 3.5.1.35, 3.5.1.38
   NH4(+) + D-glutamate <=> D-glutamine + H2O  (intracellular)
   Genes: lpp0311

5. glutamate racemase, EC 5.1.1.3
   L-glutamate <=> D-glutamate  (intracellular)
   Genes: lpp2258

6. UDP-N-acetylmuramoyl-L-alanine:D-glutamate ligase(ADP-forming), EC 6.3.2.9
   H(+) + ADP + phosphate + UDP-N-acetylmuramoyl-L-alanyl-D-glutamate(4-) <=> UDP-N-acetylmuramoyl-L-alaninate(3-) + ATP + D-glutamate  (intracellular)
   Genes: lpp2669

7. UDP-N-acetylmuramate:L-alanine ligase (ADP-forming), EC 6.3.2.8
   H(+) + UDP-N-acetylmuramoyl-L-alaninate(3-) + ADP + phosphate <=> ATP + L-alanine zwitterion + UDP-N-acetyl-alpha-D-muramate  (intracellular)
   Genes: lpp2667